AGORA2 Staphylococcus pasteuri SP1: Glyoxylate and dicarboxylate metabolism
Organism: Staphylococcus pasteuri SP1
7 reactions and 11 genes.

1. Formate Dehydrogenase, EC 1.2.1.2
   Formate + NAD+ → CO2 + NADH  (cytosol)
   Genes: g.208650.CDS.388 or g.208650.CDS.1354 or g.208650.CDS.334
   Rhea 15988; KEGG R00519; MetaNetX MNXR99475

2. Glycoaldehyde:CO2 ligase, EC 4.1.1.40
   CO2 + glycolaldehyde → H+ + 3-hydroxypyruvate  (cytosol)
   Genes: g.208650.CDS.1711
   MetaNetX MNXR3013

3. glu-L[c]:ferredoxin oxidoreductase (transaminating), EC 1.4.7.1
   Oxidized ferredoxin + 2 L-glutamate ⇌ 2-Oxoglutarate + Reduced ferredoxin + L-glutamine  (cytosol)
   Genes: g.208650.CDS.1650
   MetaNetX MNXR35431

4. Glyoxylate Oxidase
   glyoxylate + H2O + NAD+ → 2 H+ + NADH + oxalate(2-)  (cytosol)
   Genes: g.208650.CDS.45 or g.208650.CDS.604
   MetaNetX MNXR100304

5. Glycolate dehydrogenase (NAD), EC 1.1.1.26
   glyoxylate + H+ + NADH → glycolate + NAD+  (cytosol)
   Genes: ((g.208650.CDS.682 or g.208650.CDS.1958) and (g.208650.CDS.682 or g.208650.CDS.1958)) or (g.208650.CDS.1958 or g.208650.CDS.682)
   MetaNetX MNXR2759

6. Glycolate Dehydrogenase (NADP), EC 1.1.1.79
   glyoxylate + H+ + NADPH → glycolate + NADP+  (cytosol)
   Genes: (g.208650.CDS.1958 or g.208650.CDS.682) and (g.208650.CDS.1958 or g.208650.CDS.682)
   Rhea 10995; KEGG R00465; MetaNetX MNXR100332

7. Phosphoglycolate Phosphatase, EC 3.1.3.18
   2-phosphonatoglycolate(3-) + H2O → glycolate + phosphate  (cytosol)
   Genes: g.208650.CDS.240 or g.208650.CDS.963
   MetaNetX MNXR4193

Genes: g.208650.CDS.388, g.208650.CDS.1354, g.208650.CDS.334, g.208650.CDS.1711, g.208650.CDS.1650, g.208650.CDS.45, g.208650.CDS.604, g.208650.CDS.682, g.208650.CDS.1958, g.208650.CDS.240, g.208650.CDS.963